One subsystem of Path2Models BMID000000140706, a genome-scale metabolic model of Uncultured methanogenic archaeon RC-I: 1 reaction and 6 genes.
The model assigns no subsystems; reactions are grouped by the KEGG pathway of their KEGG reaction, so a group may be only a fragment of its pathway. Arrows are two-way because the pipeline did not curate directions.

- 2 H(+) + flavin mononucleotide + NADPH <=> FMNH2 + NADP(+) in the intracellular. FMNH2:NADP+ oxidoreductase (EC 1.5.1.-, 1.5.1.29, 1.5.1.38, 1.5.1.39), encoded by MetaCyc_GH5P_206_MONOMER or MetaCyc_MONOMERH5P_245 or MetaCyc_GH5P_1053_MONOMER or MetaCyc_GH5P_1723_MONOMER or MetaCyc_GH5P_1767_MONOMER or MetaCyc_GH5P_2520_MONOMER.

Genes: MetaCyc_GH5P_206_MONOMER, MetaCyc_MONOMERH5P_245, MetaCyc_GH5P_1053_MONOMER, MetaCyc_GH5P_1723_MONOMER, MetaCyc_GH5P_1767_MONOMER, MetaCyc_GH5P_2520_MONOMER

Subsystem: Butirosin and neomycin biosynthesis